One subsystem of gapfilled_cpd00015_c0 (C-CoMP-STC/GEM-mit1002), a genome-scale metabolic model of an organism or community that the file does not name: 5 reactions and 3 genes.
The model file names no subsystems; reactions are grouped by the subsystem or pathway that their identifiers have in BiGG, VMH, KEGG or MetaCyc, so a group may be only a fragment of its pathway.

reaction | equation | compartment | EC | gene rule | PMID
sn-Glycero-3-phosphocholine glycerophosphohydrolase | H2O + Glycerophosphocholine -> H+ + Glycerol-3-phosphate + Choline | cytosol | 3.1.4.2, 3.1.4.46 | 478 | -
sn-Glycerol-3-phosphate:NADP+ 2-oxidoreductase | NADP + Glycerol-3-phosphate <-> NADPH + H+ + Glycerone-phosphate | cytosol | 1.1.1.94 | 471 | -
sn-Glycerol-3-phosphate:NAD+ 2-oxidoreductase | NAD + Glycerol-3-phosphate <-> NADH + H+ + Glycerone-phosphate | cytosol | 1.1.1.8, 1.1.1.94 | 471 | -
sn-Glycerol-3-phosphate:(acceptor) 2-oxidoreductase | FAD + H+ + Glycerol-3-phosphate <-> Glycerone-phosphate + FADH2 | cytosol | 1.1.5.3, 1.1.99.5 | 193 | -
sn-Glycero-3-phosphoethanolamine glycerophosphohydrolase | H2O + Glycerophosphoethanolamine -> H+ + Glycerol-3-phosphate + Aminoethanol | cytosol | 3.1.4.2, 3.1.4.46 | 478 | -

Subsystem: Glycerophospholipid metabolism